Valine, leucine and isoleucine degradation in Streptococcus suis
Subsystem of 1307.4627 (emmamglass/PATHGENN), a genome-scale metabolic model of Streptococcus suis. It holds 10 reactions and 3 genes.
The model file names no subsystems; reactions are grouped by the subsystem or pathway that their identifiers have in BiGG, VMH, KEGG or MetaCyc, so a group may be only a fragment of its pathway.
The model names genes by KEGG entries, such as dex:HWD60_13890. These are probably homologs, not this organism's own genes.

1. (S)-3-Hydroxyisobutyryl-CoA hydro-lyase (rxn02949_c), EC 4.2.1.17
   Methacrylyl-CoA + H2O ⇌ (S)-3-Hydroxyisobutyryl-CoA  (cytosol)
   Genes: dex:HWD60_13890

2. Enoyl-Coa Hydratase, 3-Hydroxyisovaleryl-Coa Forming (rxn35541_c), EC 4.2.1.17
   Dimethylacryloyl-CoA + H2O ⇌ 3-Hydroxyisovaleryl-CoA  (cytosol)
   Genes: dex:HWD60_13890

3. Unsaturated Acyl-Coa Hydratase (rxn37861_c), EC 4.2.1.17
   2-methyl-3-hydroxy-butyryl-CoA ⇌ Tiglyl-CoA + H2O  (cytosol)
   Genes: dex:HWD60_13890

4. Valine Transaminase (rxn38055_c), EC 2.6.1.42, 2.6.1.6
   2-Oxoglutarate + L-Valine ⇌ L-Glutamate + 3-Methyl-2-oxobutanoate  (cytosol)
   Genes: sst:SSUST3_0905

5. Isoleucine Transaminase (rxn38053_c), EC 2.6.1.42
   L-Isoleucine + 2-Oxoglutarate ⇌ L-Glutamate + 3MOP  (cytosol)
   Genes: sst:SSUST3_0905

6. BRANCHED-CHAINAMINOTRANSFERLEU-RXN (rxn38054_c), EC 2.6.1.42, 2.6.1.6, 2.6.1.67
   L-Leucine + 2-Oxoglutarate ⇌ L-Glutamate + 4MOP  (cytosol)
   Genes: sst:SSUST3_0905

7. 3-methyl-2-oxobutanoate dehydrogenase, 4-Methyl-2-oxopentanoate transforming (rxn35554_c), EC 1.2.4.4
   4MOP + TPP + H+ ⇌ 3-Methyl-1-hydroxybutyl-TPP + CO2  (cytosol)
   Genes: vbs:EGM51_15505

8. 3-methyl-2-oxobutanoate dehydrogenase, 3-Methyl-2-oxopentanoate transforming (rxn35553_c), EC 1.2.4.4
   3MOP + TPP + H+ ⇌ 2-Methyl-1-hydroxybutyl-TPP + CO2  (cytosol)
   Genes: vbs:EGM51_15505

9. 3-methyl-2-oxobutanoate dehydrogenase (rxn35549_c), EC 1.2.4.4
   TPP + H+ + 3-Methyl-2-oxobutanoate ⇌ CO2 + 2-Methyl-1-hydroxypropyl-TPP  (cytosol)
   Genes: vbs:EGM51_15505

10. 3-methyl-2-oxobutanoate dehydrogenase, 2-Methyl-1-hydroxypropyl-ThPP transforming (rxn35551_c), EC 1.2.4.4
   2-Methyl-1-hydroxypropyl-TPP + Lipoamide ⇌ TPP + S-(2-Methylpropionyl)-dihydrolipoamide  (cytosol)
   Genes: vbs:EGM51_15505

Genes: dex:HWD60_13890, vbs:EGM51_15505, sst:SSUST3_0905